# Alanine, aspartate and glutamate metabolism - Yersinia pestis A1122
KEGG pathway ypt00250
Organism: Yersinia pestis A1122 (Prokaryotes > Bacteria > Enterobacteria > Yersinia)
Derived from the reference map by orthology, which does not show that the pathway is active here.
Class: Metabolism > Amino acid metabolism

GABA (gamma-Aminobutyrate) shunt (module M00027, partly present):
Step 1: L-Glutamate => 4-Aminobutanoate. Reaction R00261. No gene is listed for this step.
Step 2: 4-Aminobutanoate <=> Succinate semialdehyde. 4-Aminobutanoate + 2-Oxoglutarate <=> Succinate semialdehyde + L-Glutamate (R01648, EC 2.6.1.19). Catalysed by 4-aminobutyrate aminotransferase: A1122_11505.
Step 3: Succinate semialdehyde => Succinate. Succinate semialdehyde + NAD+ + H2O <=> Succinate + NADH + H+ (R00713, EC 1.2.1.16). Catalysed by succinate-semialdehyde dehydrogenase / glutarate-semialdehyde dehydrogenase: A1122_07865, A1122_20345. Alternatively: Succinate semialdehyde + NADP+ + H2O <=> Succinate + NADPH + H+ (R00714, EC 1.2.1.16, 1.2.1.79). Catalysed by succinate-semialdehyde dehydrogenase / glutarate-semialdehyde dehydrogenase: A1122_07865, A1122_20345.

Further reactions:
L-Glutamate <=> Ammonia + 2-Oxoglutarate. L-Glutamate + NADP+ + H2O <=> 2-Oxoglutarate + Ammonia + NADPH + H+ (R00248, EC 1.4.1.13, 1.4.1.4). Catalysed by glutamate dehydrogenase (NADP+): A1122_05960; glutamate synthase (NADPH) large chain: gltB (A1122_08110); glutamate synthase (NADPH) small chain: gltD (A1122_08105).
L-Glutamine + 2-Oxoglutarate => L-Glutamate. 2 L-Glutamate + NADP+ <=> L-Glutamine + 2-Oxoglutarate + NADPH + H+ (R00114, EC 1.4.1.13). Catalysed by glutamate synthase (NADPH) large chain: gltB; glutamate synthase (NADPH) small chain: gltD.
L-Glutamate => L-Glutamine. ATP + L-Glutamate + Ammonia <=> ADP + Orthophosphate + L-Glutamine (R00253, EC 6.3.1.2). Catalysed by glutamine synthetase: glnA (A1122_05030).
L-Glutamine => Ammonia + L-Glutamate. L-Glutamine + H2O <=> L-Glutamate + Ammonia (R00256, EC 3.5.1.2, 6.3.5.5). Catalysed by glutaminase: A1122_00255; carbamoyl-phosphate synthase large subunit: carB (A1122_02675); carbamoyl-phosphate synthase small subunit: A1122_02680.
L-Glutamine => Carbamoyl phosphate. 2 ATP + L-Glutamine + HCO3- + H2O <=> 2 ADP + Orthophosphate + L-Glutamate + Carbamoyl phosphate (R00575, EC 6.3.5.5). Catalysed by carbamoyl-phosphate synthase large subunit: carB; carbamoyl-phosphate synthase small subunit: A1122_02680.
L-Glutamine => D-Glucosamine 6-phosphate. L-Glutamine + D-Fructose 6-phosphate <=> L-Glutamate + D-Glucosamine 6-phosphate (R00768, EC 2.6.1.16). Catalysed by glutamine---fructose-6-phosphate transaminase (isomerizing): A1122_05220.
L-Glutamine => 5-Phosphoribosylamine. 5-Phosphoribosylamine + Diphosphate + L-Glutamate <=> L-Glutamine + 5-Phospho-alpha-D-ribose 1-diphosphate + H2O (R01072, EC 2.4.2.14). Catalysed by amidophosphoribosyltransferase: A1122_12175.
(S)-1-Pyrroline-5-carboxylate <=> L-Glutamate. (S)-1-Pyrroline-5-carboxylate + NAD+ + 2 H2O <=> L-Glutamate + NADH + H+ (R00707, EC 1.2.1.88). Catalysed by RHH-type transcriptional regulator, proline utilization regulon repressor / proline dehydrogenase / delta 1-pyrroline-5-carboxylate dehydrogenase: putA (A1122_16600).
(S)-1-Pyrroline-5-carboxylate <=> L-Glutamate. (S)-1-Pyrroline-5-carboxylate + NADP+ + 2 H2O <=> L-Glutamate + NADPH + H+ (R00708, EC 1.2.1.88). Catalysed by RHH-type transcriptional regulator, proline utilization regulon repressor / proline dehydrogenase / delta 1-pyrroline-5-carboxylate dehydrogenase: putA.
L-Alanine <=> Pyruvate. L-Alanine + 2-Oxoglutarate <=> Pyruvate + L-Glutamate (R00258, EC 2.6.1.2). Catalysed by alanine-synthesizing transaminase: A1122_13325.
L-Aspartate <=> Oxaloacetate. L-Aspartate + 2-Oxoglutarate <=> Oxaloacetate + L-Glutamate (R00355, EC 2.6.1.1). Catalysed by aspartate aminotransferase: A1122_19200.
L-Aspartate => Oxaloacetate. L-Aspartate + H2O + Oxygen <=> Oxaloacetate + Ammonia + Hydrogen peroxide (R00357, EC 1.4.3.16). Catalysed by L-aspartate oxidase: A1122_12500.
L-Aspartate => L-Asparagine. ATP + L-Aspartate + Ammonia <=> AMP + Diphosphate + L-Asparagine (R00483, EC 6.3.1.1). Catalysed by aspartate--ammonia ligase: A1122_05145.
L-Asparagine => L-Aspartate. L-Asparagine + H2O <=> L-Aspartate + Ammonia (R00485, EC 3.5.1.1). Catalysed by L-asparaginase: ansB (A1122_19055), ansA (A1122_15350).
L-Aspartate => Fumarate. L-Aspartate <=> Fumarate + Ammonia (R00490, EC 4.3.1.1). Catalysed by aspartate ammonia-lyase: aspA (A1122_03400).
L-Aspartate <=> L-Asparagine. ATP + L-Aspartate + L-Glutamine + H2O <=> AMP + Diphosphate + L-Asparagine + L-Glutamate (R00578, EC 6.3.5.4). Catalysed by asparagine synthase (glutamine-hydrolysing): asnB (A1122_12980).
L-Aspartate => N6-(1,2-Dicarboxyethyl)-AMP. GTP + IMP + L-Aspartate <=> GDP + Orthophosphate + N6-(1,2-Dicarboxyethyl)-AMP (R01135, EC 6.3.4.4). Catalysed by adenylosuccinate synthase: A1122_03230.
N6-(1,2-Dicarboxyethyl)-AMP => Fumarate. N6-(1,2-Dicarboxyethyl)-AMP <=> Fumarate + AMP (R01083, EC 4.3.2.2). Catalysed by adenylosuccinate lyase: A1122_17700.
L-Aspartate => N-Carbamoyl-L-aspartate. Carbamoyl phosphate + L-Aspartate <=> Orthophosphate + N-Carbamoyl-L-aspartate (R01397, EC 2.1.3.2). Catalysed by aspartate carbamoyltransferase catalytic subunit: pyrB (A1122_07950); aspartate carbamoyltransferase regulatory subunit: A1122_07945.
L-Aspartate => N-(L-Arginino)succinate. ATP + L-Citrulline + L-Aspartate <=> AMP + Diphosphate + N-(L-Arginino)succinate (R01954, EC 6.3.4.5). Catalysed by argininosuccinate synthase: A1122_18045.
N-(L-Arginino)succinate => Fumarate. N-(L-Arginino)succinate <=> Fumarate + L-Arginine (R01086, EC 4.3.2.1). Catalysed by argininosuccinate lyase: A1122_06190.
